One subsystem of META-1 (Salb-GEM), a genome-scale metabolic model of Streptomyces albus J1074: 3 reactions and 4 genes.

- 5-METHYL-THF-GLU-N + L-homocysteine -> L-methionine + H4PteGlun in the system. cob(I)alamin-dependent methionine synthase (EC 2.1.1.13), encoded by AGI91487.1.
- ATP + L-aspartate -> ADP + L-aspartyl-4-phosphate in the system. aspartate kinase;aspartokinase (EC 2.7.2.4), encoded by AGI89122.1.
- L-aspartate 4-semialdehyde + NADP+ + phosphate <-> L-aspartyl-4-phosphate + NADPH + H+ in the system. aspartate semialdehyde dehydrogenase;aspartate-beta-semialdehyde dehydrogenase;aspartate-semialdehyde dehydrogenase (EC 1.2.1.11), encoded by AGI89121.1 or AGI90634.1.

Genes: AGI91487.1, AGI89122.1, AGI89121.1, AGI90634.1

Subsystem: L-methionine biosynthesis IV (archaea)